Fatty acid biosynthesis - Burkholderia mallei 2002734299
KEGG pathway bmab00061
Organism: Burkholderia mallei 2002734299 (Prokaryotes > Bacteria > Betaproteobacteria > Burkholderia)
Derived from the reference map by orthology, which does not show that the pathway is active here.
Class: Metabolism > Lipid metabolism

Fatty acid biosynthesis, elongation (module M00083, complete in this genome):
Step 1: Acetyl-[acyl-carrier protein] + Malonyl-[acyl-carrier protein] => Acetoacetyl-[acp]. Acetyl-[acyl-carrier protein] + Malonyl-[acyl-carrier protein] <=> Acetoacetyl-[acp] + CO2 + Acyl-carrier protein (R04355, EC 2.3.1.179). Catalysed by 3-oxoacyl-[acyl-carrier-protein] synthase II: fabF (BM45_962).
Step 2: Acetoacetyl-[acp] <=> (3R)-3-Hydroxybutanoyl-[acyl-carrier protein]. (3R)-3-Hydroxybutanoyl-[acyl-carrier protein] + NADP+ <=> Acetoacetyl-[acp] + NADPH + H+ (R04533, EC 1.1.1.100). Catalysed by 3-oxoacyl-[acyl-carrier protein] reductase: BM45_1141, fabG (BM45_960), BM45_3499, BM45_3242, BM45_2213.
Step 3: (3R)-3-Hydroxybutanoyl-[acyl-carrier protein] <=> But-2-enoyl-[acyl-carrier protein]. (3R)-3-Hydroxybutanoyl-[acyl-carrier protein] <=> But-2-enoyl-[acyl-carrier protein] + H2O (R04428, EC 4.2.1.59). Catalysed by 3-hydroxyacyl-[acyl-carrier-protein] dehydratase: fabZ (BM45_1371).
Step 4: But-2-enoyl-[acyl-carrier protein] <=> Butyryl-[acp]. Butyryl-[acp] + NAD+ <=> But-2-enoyl-[acyl-carrier protein] + NADH + H+ (R04429, EC 1.3.1.9). Catalysed by enoyl-[acyl-carrier protein] reductase I: BM45_3663, BM45_1312; enoyl-[acyl-carrier protein] reductase / trans-2-enoyl-CoA reductase (NAD+): BM45_1931. Alternatively: Butyryl-[acp] + NADP+ <=> But-2-enoyl-[acyl-carrier protein] + NADPH + H+ (R04430, EC 1.3.1.10). Catalysed by enoyl-[acyl-carrier protein] reductase I: BM45_3663, BM45_1312.
Step 5: Butyryl-[acp] + Malonyl-[acyl-carrier protein] => 3-Oxohexanoyl-[acp]. Butyryl-[acp] + Malonyl-[acyl-carrier protein] <=> 3-Oxohexanoyl-[acp] + CO2 + Acyl-carrier protein (R04952, EC 2.3.1.179). Catalysed by 3-oxoacyl-[acyl-carrier-protein] synthase II: fabF.
Step 6: 3-Oxohexanoyl-[acp] <=> (3R)-3-Hydroxyhexanoyl-[acyl-carrier protein]. (3R)-3-Hydroxyhexanoyl-[acyl-carrier protein] + NADP+ <=> 3-Oxohexanoyl-[acp] + NADPH + H+ (R04953, EC 1.1.1.100). Catalysed by 3-oxoacyl-[acyl-carrier protein] reductase: BM45_1141, fabG, BM45_3499, BM45_3242, BM45_2213.
Step 7: (3R)-3-Hydroxyhexanoyl-[acyl-carrier protein] <=> trans-Hex-2-enoyl-[acp]. (3R)-3-Hydroxyhexanoyl-[acyl-carrier protein] <=> trans-Hex-2-enoyl-[acp] + H2O (R04954, EC 4.2.1.59). Catalysed by 3-hydroxyacyl-[acyl-carrier-protein] dehydratase: fabZ.
Step 8: trans-Hex-2-enoyl-[acp] <=> Hexanoyl-[acp]. Hexanoyl-[acp] + NAD+ <=> trans-Hex-2-enoyl-[acp] + NADH + H+ (R04955, EC 1.3.1.9). Catalysed by enoyl-[acyl-carrier protein] reductase I: BM45_3663, BM45_1312; enoyl-[acyl-carrier protein] reductase / trans-2-enoyl-CoA reductase (NAD+): BM45_1931. Alternatively: Hexanoyl-[acp] + NADP+ <=> trans-Hex-2-enoyl-[acp] + NADPH + H+ (R04956, EC 1.3.1.10). Catalysed by enoyl-[acyl-carrier protein] reductase I: BM45_3663, BM45_1312.
Step 9: Hexanoyl-[acp] + Malonyl-[acyl-carrier protein] => 3-Oxooctanoyl-[acp]. Hexanoyl-[acp] + Malonyl-[acyl-carrier protein] <=> 3-Oxooctanoyl-[acp] + CO2 + Acyl-carrier protein (R04957, EC 2.3.1.179). Catalysed by 3-oxoacyl-[acyl-carrier-protein] synthase II: fabF.
Step 10: 3-Oxooctanoyl-[acp] <=> (3R)-3-Hydroxyoctanoyl-[acyl-carrier protein]. (3R)-3-Hydroxyoctanoyl-[acyl-carrier protein] + NADP+ <=> 3-Oxooctanoyl-[acp] + NADPH + H+ (R04536, EC 1.1.1.100). Catalysed by 3-oxoacyl-[acyl-carrier protein] reductase: BM45_1141, fabG, BM45_3499, BM45_3242, BM45_2213.
Step 11: (3R)-3-Hydroxyoctanoyl-[acyl-carrier protein] <=> trans-Oct-2-enoyl-[acp]. (3R)-3-Hydroxyoctanoyl-[acyl-carrier protein] <=> trans-Oct-2-enoyl-[acp] + H2O (R04537, EC 4.2.1.59). Catalysed by 3-hydroxyacyl-[acyl-carrier-protein] dehydratase: fabZ.
Step 12: trans-Oct-2-enoyl-[acp] <=> Octanoyl-[acp]. Octanoyl-[acp] + NAD+ <=> trans-Oct-2-enoyl-[acp] + NADH + H+ (R04958, EC 1.3.1.9). Catalysed by enoyl-[acyl-carrier protein] reductase I: BM45_3663, BM45_1312; enoyl-[acyl-carrier protein] reductase / trans-2-enoyl-CoA reductase (NAD+): BM45_1931. Alternatively: Octanoyl-[acp] + NADP+ <=> trans-Oct-2-enoyl-[acp] + NADPH + H+ (R04959, EC 1.3.1.10). Catalysed by enoyl-[acyl-carrier protein] reductase I: BM45_3663, BM45_1312.
Step 13: Octanoyl-[acp] + Malonyl-[acyl-carrier protein] => 3-Oxodecanoyl-[acp]. Octanoyl-[acp] + Malonyl-[acyl-carrier protein] <=> 3-Oxodecanoyl-[acp] + CO2 + Acyl-carrier protein (R04960, EC 2.3.1.179). Catalysed by 3-oxoacyl-[acyl-carrier-protein] synthase II: fabF.
Step 14: 3-Oxodecanoyl-[acp] <=> (3R)-3-Hydroxydecanoyl-[acyl-carrier protein]. (3R)-3-Hydroxydecanoyl-[acyl-carrier protein] + NADP+ <=> 3-Oxodecanoyl-[acp] + NADPH (R04534, EC 1.1.1.100). Catalysed by 3-oxoacyl-[acyl-carrier protein] reductase: BM45_1141, fabG, BM45_3499, BM45_3242, BM45_2213.
Step 15: (3R)-3-Hydroxydecanoyl-[acyl-carrier protein] <=> trans-Dec-2-enoyl-[acp]. (3R)-3-Hydroxydecanoyl-[acyl-carrier protein] <=> trans-Dec-2-enoyl-[acp] + H2O (R04535, EC 4.2.1.59). Catalysed by 3-hydroxyacyl-[acyl-carrier-protein] dehydratase: fabZ.
Step 16: trans-Dec-2-enoyl-[acp] <=> Decanoyl-[acp]. Decanoyl-[acp] + NAD+ <=> trans-Dec-2-enoyl-[acp] + NADH + H+ (R04961, EC 1.3.1.9). Catalysed by enoyl-[acyl-carrier protein] reductase I: BM45_3663, BM45_1312; enoyl-[acyl-carrier protein] reductase / trans-2-enoyl-CoA reductase (NAD+): BM45_1931. Alternatively: Decanoyl-[acp] + NADP+ <=> trans-Dec-2-enoyl-[acp] + NADPH + H+ (R04962, EC 1.3.1.10). Catalysed by enoyl-[acyl-carrier protein] reductase I: BM45_3663, BM45_1312.
Step 17: Decanoyl-[acp] + Malonyl-[acyl-carrier protein] => 3-Oxododecanoyl-[acp]. Decanoyl-[acp] + Malonyl-[acyl-carrier protein] <=> 3-Oxododecanoyl-[acp] + CO2 + Acyl-carrier protein (R04963, EC 2.3.1.179). Catalysed by 3-oxoacyl-[acyl-carrier-protein] synthase II: fabF.
Step 18: 3-Oxododecanoyl-[acp] <=> (3R)-3-Hydroxydodecanoyl-[acyl-carrier protein]. (3R)-3-Hydroxydodecanoyl-[acyl-carrier protein] + NADP+ <=> 3-Oxododecanoyl-[acp] + NADPH + H+ (R04964, EC 1.1.1.100). Catalysed by 3-oxoacyl-[acyl-carrier protein] reductase: BM45_1141, fabG, BM45_3499, BM45_3242, BM45_2213.
Step 19: (3R)-3-Hydroxydodecanoyl-[acyl-carrier protein] <=> trans-Dodec-2-enoyl-[acp]. (3R)-3-Hydroxydodecanoyl-[acyl-carrier protein] <=> trans-Dodec-2-enoyl-[acp] + H2O (R04965, EC 4.2.1.59). Catalysed by 3-hydroxyacyl-[acyl-carrier-protein] dehydratase: fabZ.
Step 20: trans-Dodec-2-enoyl-[acp] <=> Dodecanoyl-[acyl-carrier protein]. Dodecanoyl-[acyl-carrier protein] + NAD+ <=> trans-Dodec-2-enoyl-[acp] + NADH + H+ (R04724, EC 1.3.1.9). Catalysed by enoyl-[acyl-carrier protein] reductase I: BM45_3663, BM45_1312; enoyl-[acyl-carrier protein] reductase / trans-2-enoyl-CoA reductase (NAD+): BM45_1931. Alternatively: Dodecanoyl-[acyl-carrier protein] + NADP+ <=> trans-Dodec-2-enoyl-[acp] + NADPH + H+ (R04725, EC 1.3.1.10). Catalysed by enoyl-[acyl-carrier protein] reductase I: BM45_3663, BM45_1312.
Step 21: Dodecanoyl-[acyl-carrier protein] + Malonyl-[acyl-carrier protein] => 3-Oxotetradecanoyl-[acp]. Dodecanoyl-[acyl-carrier protein] + Malonyl-[acyl-carrier protein] <=> 3-Oxotetradecanoyl-[acp] + CO2 + Acyl-carrier protein (R04726, EC 2.3.1.179). Catalysed by 3-oxoacyl-[acyl-carrier-protein] synthase II: fabF.
Step 22: 3-Oxotetradecanoyl-[acp] <=> (3R)-3-Hydroxytetradecanoyl-[acyl-carrier protein]. (3R)-3-Hydroxytetradecanoyl-[acyl-carrier protein] + NADP+ <=> 3-Oxotetradecanoyl-[acp] + NADPH + H+ (R04566, EC 1.1.1.100). Catalysed by 3-oxoacyl-[acyl-carrier protein] reductase: BM45_1141, fabG, BM45_3499, BM45_3242, BM45_2213.
Step 23: (3R)-3-Hydroxytetradecanoyl-[acyl-carrier protein] <=> trans-Tetradec-2-enoyl-[acp]. (3R)-3-Hydroxytetradecanoyl-[acyl-carrier protein] <=> trans-Tetradec-2-enoyl-[acp] + H2O (R04568, EC 4.2.1.59). Catalysed by 3-hydroxyacyl-[acyl-carrier-protein] dehydratase: fabZ.
Step 24: trans-Tetradec-2-enoyl-[acp] <=> Tetradecanoyl-[acp]. Tetradecanoyl-[acp] + NAD+ <=> trans-Tetradec-2-enoyl-[acp] + NADH + H+ (R04966, EC 1.3.1.9). Catalysed by enoyl-[acyl-carrier protein] reductase I: BM45_3663, BM45_1312; enoyl-[acyl-carrier protein] reductase / trans-2-enoyl-CoA reductase (NAD+): BM45_1931. Alternatively: Tetradecanoyl-[acp] + NADP+ <=> trans-Tetradec-2-enoyl-[acp] + NADPH + H+ (R04967, EC 1.3.1.10). Catalysed by enoyl-[acyl-carrier protein] reductase I: BM45_3663, BM45_1312.
Step 25: Tetradecanoyl-[acp] + Malonyl-[acyl-carrier protein] => 3-Oxohexadecanoyl-[acp]. Tetradecanoyl-[acp] + Malonyl-[acyl-carrier protein] <=> 3-Oxohexadecanoyl-[acp] + CO2 + Acyl-carrier protein (R04968, EC 2.3.1.179). Catalysed by 3-oxoacyl-[acyl-carrier-protein] synthase II: fabF.
Step 26: 3-Oxohexadecanoyl-[acp] <=> (3R)-3-Hydroxypalmitoyl-[acyl-carrier protein]. (3R)-3-Hydroxypalmitoyl-[acyl-carrier protein] + NADP+ <=> 3-Oxohexadecanoyl-[acp] + NADPH + H+ (R04543, EC 1.1.1.100). Catalysed by 3-oxoacyl-[acyl-carrier protein] reductase: BM45_1141, fabG, BM45_3499, BM45_3242, BM45_2213.
Step 27: (3R)-3-Hydroxypalmitoyl-[acyl-carrier protein] <=> trans-Hexadec-2-enoyl-[acp]. (3R)-3-Hydroxypalmitoyl-[acyl-carrier protein] <=> trans-Hexadec-2-enoyl-[acp] + H2O (R04544, EC 4.2.1.59). Catalysed by 3-hydroxyacyl-[acyl-carrier-protein] dehydratase: fabZ.
Step 28: trans-Hexadec-2-enoyl-[acp] <=> Hexadecanoyl-[acp]. Hexadecanoyl-[acp] + NAD+ <=> trans-Hexadec-2-enoyl-[acp] + NADH + H+ (R04969, EC 1.3.1.9). Catalysed by enoyl-[acyl-carrier protein] reductase I: BM45_3663, BM45_1312; enoyl-[acyl-carrier protein] reductase / trans-2-enoyl-CoA reductase (NAD+): BM45_1931. Alternatively: Hexadecanoyl-[acp] + NADP+ <=> trans-Hexadec-2-enoyl-[acp] + NADPH + H+ (R04970, EC 1.3.1.10). Catalysed by enoyl-[acyl-carrier protein] reductase I: BM45_3663, BM45_1312.

Fatty acid biosynthesis, initiation (module M00082, complete in this genome):
Step 1: Acetyl-CoA <=> Malonyl-CoA. ATP + Acetyl-CoA + HCO3- <=> ADP + Orthophosphate + Malonyl-CoA (R00742, EC 6.4.1.2). Catalysed by acetyl-CoA carboxylase, biotin carboxylase subunit: accC (BM45_2663), accC (BM45_4637); acetyl-CoA carboxylase carboxyl transferase subunit alpha: accA (BM45_1273); acetyl-CoA carboxylase carboxyl transferase subunit beta: accD (BM45_4070); acetyl-CoA carboxylase biotin carboxyl carrier protein: accB (BM45_2662), BM45_4638.
Step 2: Malonyl-CoA => Malonyl-[acyl-carrier protein]. Malonyl-CoA + Acyl-carrier protein <=> CoA + Malonyl-[acyl-carrier protein] (R01626, EC 2.3.1.39). Catalysed by [acyl-carrier-protein] S-malonyltransferase: fabD (BM45_959), mdcH (BM45_2050).
Step 3: From the substrate of step 1: Acetyl-CoA => Acetyl-[acyl-carrier protein]. Reaction R01624. No gene is listed for this step.
Step 4: Acetyl-[acyl-carrier protein] + Malonyl-[acyl-carrier protein] => Acetoacetyl-[acp]. Reaction R04355 (fabF), as in step 1 of module M00083.
Alternative to steps 3-4: Acetyl-CoA + Malonyl-[acyl-carrier protein] => Acetoacetyl-[acp]. Acetyl-CoA + Malonyl-[acyl-carrier protein] <=> Acetoacetyl-[acp] + CoA + CO2 (R10707, EC 2.3.1.180). Catalysed by 3-oxoacyl-[acyl-carrier-protein] synthase III: fabH (BM45_958), BM45_3023, BM45_3025.

Further reactions:
Hexadecanoic acid => Palmitoyl-CoA. ATP + Hexadecanoic acid + CoA <=> AMP + Palmitoyl-CoA + Diphosphate (R01280, EC 6.2.1.3). Catalysed by long-chain-fatty-acid---CoA ligase: BM45_4947, BM45_1620, BM45_687.
Acyl-[acyl-carrier protein] + Malonyl-[acyl-carrier protein] => 3-Oxoacyl-[acyl-carrier protein]. Acyl-[acyl-carrier protein] + Malonyl-[acyl-carrier protein] <=> 3-Oxoacyl-[acyl-carrier protein] + CO2 + Acyl-carrier protein (R02768, EC 2.3.1.179). Catalysed by 3-oxoacyl-[acyl-carrier-protein] synthase II: fabF.
3-Oxoacyl-[acyl-carrier protein] <=> (3R)-3-Hydroxyacyl-[acyl-carrier protein]. (3R)-3-Hydroxyacyl-[acyl-carrier protein] + NADP+ <=> 3-Oxoacyl-[acyl-carrier protein] + NADPH + H+ (R02767, EC 1.1.1.100). Catalysed by 3-oxoacyl-[acyl-carrier protein] reductase: BM45_1141, fabG, BM45_3499, BM45_3242, BM45_2213.
(3R)-3-Hydroxyacyl-[acyl-carrier protein] <=> trans-2,3-Dehydroacyl-[acyl-carrier protein]. (3R)-3-Hydroxyacyl-[acyl-carrier protein] <=> trans-2,3-Dehydroacyl-[acyl-carrier protein] + H2O (R10208, EC 4.2.1.59). Catalysed by 3-hydroxyacyl-[acyl-carrier-protein] dehydratase: fabZ.
trans-2,3-Dehydroacyl-[acyl-carrier protein] <=> Acyl-[acyl-carrier protein]. Acyl-[acyl-carrier protein] + NAD+ <=> trans-2,3-Dehydroacyl-[acyl-carrier protein] + NADH + H+ (R01403, EC 1.3.1.9). Catalysed by enoyl-[acyl-carrier protein] reductase I: BM45_3663, BM45_1312; enoyl-[acyl-carrier protein] reductase / trans-2-enoyl-CoA reductase (NAD+): BM45_1931.
trans-2,3-Dehydroacyl-[acyl-carrier protein] <=> Acyl-[acyl-carrier protein]. Acyl-[acyl-carrier protein] + NADP+ <=> trans-2,3-Dehydroacyl-[acyl-carrier protein] + NADPH + H+ (R01404, EC 1.3.1.10). Catalysed by enoyl-[acyl-carrier protein] reductase I: BM45_3663, BM45_1312.
Hexadecanoyl-[acp] + Malonyl-[acyl-carrier protein] => 3-Oxostearoyl-[acp]. Hexadecanoyl-[acp] + Malonyl-[acyl-carrier protein] <=> 3-Oxostearoyl-[acp] + Acyl-carrier protein + CO2 (R07762, EC 2.3.1.179). Catalysed by 3-oxoacyl-[acyl-carrier-protein] synthase II: fabF.
3-Oxostearoyl-[acp] <=> (3R)-3-Hydroxyoctadecanoyl-[acyl-carrier protein]. 3-Oxostearoyl-[acp] + NADPH + H+ <=> (3R)-3-Hydroxyoctadecanoyl-[acyl-carrier protein] + NADP+ (R07763, EC 1.1.1.100). Catalysed by 3-oxoacyl-[acyl-carrier protein] reductase: BM45_1141, fabG, BM45_3499, BM45_3242, BM45_2213.
(3R)-3-Hydroxyoctadecanoyl-[acyl-carrier protein] <=> (2E)-Octadecenoyl-[acp]. (3R)-3-Hydroxyoctadecanoyl-[acyl-carrier protein] <=> (2E)-Octadecenoyl-[acp] + H2O (R07764, EC 2.3.1.-, 4.2.1.-). Catalysed by 3-hydroxyacyl-[acyl-carrier-protein] dehydratase: fabZ.
(2E)-Octadecenoyl-[acp] <=> Octadecanoyl-[acyl-carrier protein]. (2E)-Octadecenoyl-[acp] + NADH + H+ <=> Octadecanoyl-[acyl-carrier protein] + NAD+ (R07765, EC 1.3.1.9). Catalysed by enoyl-[acyl-carrier protein] reductase I: BM45_3663, BM45_1312.
Long-chain fatty acid => Long-chain acyl-CoA. ATP + Long-chain fatty acid + CoA <=> AMP + Diphosphate + Long-chain acyl-CoA (R00390, EC 6.2.1.3). Catalysed by long-chain-fatty-acid---CoA ligase: BM45_4947, BM45_1620, BM45_687.

Other genes on the map:
acpP (BM45_961): acyl carrier protein [K02078]
BM45_3024: phosphopantetheine attachment site family protein [K02078]

Compounds on the reference map, across all species:
Acetyl-CoA; Malonyl-CoA; Palmitoyl-CoA; Acyl-[acyl-carrier protein]; Acyl-carrier protein; Hexadecanoic acid; Malonate; Long-chain fatty acid; 3-Oxoacyl-[acyl-carrier protein]; trans-2,3-Dehydroacyl-[acyl-carrier protein]; (9Z)-Octadecenoic acid; Oleoyl-[acyl-carrier protein]; Malonyl-[acyl-carrier protein]; (3R)-3-Hydroxyacyl-[acyl-carrier protein]; Octadecanoic acid; Decanoic acid; Dodecanoic acid; Long-chain acyl-CoA; Acetyl-[acyl-carrier protein]; Octadecanoyl-[acyl-carrier protein]; cis-Dec-3-enoyl-[acp]; But-2-enoyl-[acyl-carrier protein]; (3R)-3-Hydroxybutanoyl-[acyl-carrier protein]; (3R)-3-Hydroxydecanoyl-[acyl-carrier protein]; (3R)-3-Hydroxyoctanoyl-[acyl-carrier protein]; (3R)-3-Hydroxypalmitoyl-[acyl-carrier protein]; (3R)-3-Hydroxytetradecanoyl-[acyl-carrier protein]; Dodecanoyl-[acyl-carrier protein]; Acetoacetyl-[acp]; Butyryl-[acp]; 3-Oxohexanoyl-[acp]; (3R)-3-Hydroxyhexanoyl-[acyl-carrier protein]; trans-Hex-2-enoyl-[acp]; Hexanoyl-[acp]; 3-Oxooctanoyl-[acp]; trans-Oct-2-enoyl-[acp]; Octanoyl-[acp]; 3-Oxodecanoyl-[acp]; trans-Dec-2-enoyl-[acp]; Decanoyl-[acp]; 3-Oxododecanoyl-[acp]; (3R)-3-Hydroxydodecanoyl-[acyl-carrier protein]; trans-Dodec-2-enoyl-[acp]; 3-Oxotetradecanoyl-[acp]; trans-Tetradec-2-enoyl-[acp]; Tetradecanoyl-[acp]; 3-Oxohexadecanoyl-[acp]; trans-Hexadec-2-enoyl-[acp]; Hexadecanoyl-[acp]; Octanoic acid; Tetradecanoic acid; (9Z)-Hexadecenoic acid; 3-Oxostearoyl-[acp]; (3R)-3-Hydroxyoctadecanoyl-[acyl-carrier protein]; (2E)-Octadecenoyl-[acp]; Hexadecenoyl-[acyl-carrier protein]; Long-chain acyl-[acyl-carrier protein]; n-7 Unsaturated acyl-[acyl-carrier protein]

Modules complete in this genome:
beta-Oxidation, acyl-CoA synthesis (M00086)
Fatty acid biosynthesis, initiation (M00082)
Fatty acid biosynthesis, elongation (M00083)

Related pathways:
Citrate cycle (TCA cycle); Fatty acid degradation; Mycolic acid biosynthesis; beta-Alanine metabolism; Glycerolipid metabolism; Glycerophospholipid metabolism; Pyruvate metabolism; Lipoic acid metabolism
